Salmonella enterica serotype O:54 O antigen biosynthesis in an organism or community that the file does not name
Subsystem of GCA_000742135.1 (dienerlab/2026_strain_course), a genome-scale metabolic model of an organism or community that the file does not name. It holds 4 reactions and 2 genes.

reaction | equation | compartment | EC | gene rule | PMID
rxn00292_c0: UDP-N-acetyl-D-glucosamine 2-epimerase | H2O + UDP-N-acetylglucosamine → UDP + N-Acetyl-D-mannosamine | cytosol | 5.1.3.14 | KN046818_1_4771 | -
rxn00297_c0: UDP-N-acetyl-D-glucosamine 2-epimerase | UDP-N-acetylglucosamine ⇌ UDP-N-acetyl-D-mannosamine | cytosol | 5.1.3.14 | KN046818_1_4771 | -
rxn01953_c0: N-acetyl-D-mannosamine N-acetylmannosaminohydrolase | H2O + UDP-N-acetyl-D-mannosamine → UDP + N-Acetyl-D-mannosamine | cytosol | 5.1.3.14 | KN046818_1_4771 | -
rxn08040_c0: UDP-N-acetyl-D-glucosamine:undecaprenyl-phosphate N-acetyl-D-glucosamine phosphotransferase | UDP-N-acetylglucosamine + Undecaprenylphosphate ⇌ UMP + Undecaprenyl diphospho N-acetyl-glucosamine | cytosol | 2.7.8.33 | KN046818_1_4769 | -